KBase model GCF_000632805.1: Glycolysis / Gluconeogenesis
Organism: Dyella jiangningensis
21 reactions and 33 genes.
The model file names no subsystems; reactions are grouped by the subsystem or pathway that their identifiers have in BiGG, VMH, KEGG or MetaCyc, so a group may be only a fragment of its pathway.

1. D-Glyceraldehyde-3-phosphate:NAD+ oxidoreductase(phosphorylating), EC 1.2.1.12, 1.2.1.59
   NAD + Phosphate + Glyceraldehyde3-phosphate <=> NADH + H+ + 1,3-Bisphospho-D-glycerate  (cytosol)
   Genes: CH75_RS23200 and CH75_RS00710

2. ATP:3-phospho-D-glycerate 1-phosphotransferase, EC 2.7.2.3
   ATP + 3-Phosphoglycerate <=> ADP + 1,3-Bisphospho-D-glycerate  (cytosol)
   Genes: CH75_RS23250 and CH75_RS00760

3. 3-Phospho-D-glyceroyl phosphate phosphohydrolase, EC 3.6.1.7
   H2O + 1,3-Bisphospho-D-glycerate => Phosphate + H+ + 3-Phosphoglycerate  (cytosol)
   Genes: CH75_RS14275

4. 2-Phospho-D-glycerate 2,3-phosphomutase, EC 5.4.2.1, 5.4.2.11, 5.4.2.12
   2-Phospho-D-glycerate <=> 3-Phosphoglycerate  (cytosol)
   Genes: CH75_RS18670

5. GTP:oxaloacetate carboxy-lyase (adding GTP;phosphoenolpyruvate-forming), EC 4.1.1.32
   Oxaloacetate + GTP => CO2 + GDP + Phosphoenolpyruvate  (cytosol)
   Genes: CH75_RS01205 and CH75_RS23695

6. ATP:pyruvate 2-O-phosphotransferase, EC 2.7.1.40
   ATP + Pyruvate <=> ADP + Phosphoenolpyruvate + H+  (cytosol)
   Genes: CH75_RS00725 and CH75_RS23215

7. 2-phospho-D-glycerate hydro-lyase (phosphoenolpyruvate-forming), EC 4.2.1.11
   2-Phospho-D-glycerate <=> H2O + Phosphoenolpyruvate  (cytosol)
   Genes: CH75_RS10950

8. (S)-Lactate:NAD+ oxidoreductase, EC 1.1.1.27
   NAD + L-Lactate <=> NADH + Pyruvate + H+  (cytosol)
   Genes: CH75_RS08350

9. pyruvate:thiamin diphosphate acetaldehydetransferase (decarboxylating), EC 1.2.4.1, 2.2.1.6, 4.1.1.1
   Pyruvate + TPP + H+ => CO2 + 2-Hydroxyethyl-ThPP  (cytosol)
   Genes: (CH75_RS20580 and CH75_RS20575) or CH75_RS17195

10. 2-(alpha-Hydroxyethyl)thiamine diphosphate:lipoamide, EC 1.2.4.1
   Lipoamide + 2-Hydroxyethyl-ThPP <=> TPP + S-Acetyldihydrolipoamide  (cytosol)
   Genes: CH75_RS17195

11. acetyl-CoA:enzyme N6-(dihydrolipoyl)lysine S-acetyltransferase, EC 2.3.1.12
   Acetyl-CoA + Dihydrolipoamide <=> CoA + S-Acetyldihydrolipoamide  (cytosol)
   Genes: CH75_RS17070

12. D-glyceraldehyde-3-phosphate aldose-ketose-isomerase, EC 5.3.1.1
   Glyceraldehyde3-phosphate <=> Glycerone-phosphate  (cytosol)
   Genes: CH75_RS06705

13. glycogen synthase (ADPGlc), EC 2.4.1.21
   ADPglucose + glycogen(n-1) <=> ADP + Glycogen  (cytosol)
   Genes: CH75_RS07995

14. Ethanol:NAD+ oxidoreductase, EC 1.1.1.1, 1.1.1.71
   NAD + Ethanol <=> NADH + H+ + Acetaldehyde  (cytosol)
   Genes: CH75_RS01610 and CH75_RS12875 and CH75_RS01545 and CH75_RS05380 and CH75_RS10350 and CH75_RS14600

15. Acetaldehyde:NAD+ oxidoreductase, EC 1.2.1.3, 1.2.1.5
   H2O + NAD + Acetaldehyde => NADH + Acetate + 2 H+  (cytosol)
   Genes: CH75_RS17560

16. Acetate:CoA ligase (AMP-forming), EC 6.2.1.1
   ATP + CoA + Acetate <=> PPi + AMP + Acetyl-CoA + H+  (cytosol)
   Genes: CH75_RS19840

17. alpha-D-Glucose 1-phosphate 1,6-phosphomutase, EC 5.4.2.2, 5.4.2.5
   Glucose-1-phosphate <=> D-glucose-6-phosphate  (cytosol)
   Genes: CH75_RS20270 and CH75_RS09810

18. alpha-D-Glucose 6-phosphate ketol-isomerase, EC 5.1.3.15, 5.3.1.9
   D-glucose-6-phosphate <=> beta-D-Glucose 6-phosphate  (cytosol)
   Genes: CH75_RS04145

19. beta-D-Glucose 6-phosphate ketol-isomerase, EC 5.3.1.9
   beta-D-Glucose 6-phosphate <=> D-fructose-6-phosphate  (cytosol)
   Genes: CH75_RS04145

20. ATP:beta-D-glucose 6-phosphotransferase, EC 2.7.1.1, 2.7.1.2
   ATP + beta-D-Glucose <=> ADP + H+ + beta-D-Glucose 6-phosphate  (cytosol)
   Genes: CH75_RS18290 and CH75_RS09610

21. D-glucose 1-epimerase, EC 5.1.3.3
   D-Glucose <=> beta-D-Glucose  (cytosol)
   Genes: CH75_RS20830 and CH75_RS20435